Cardiolipin Biosynthesis CL(11:0/i-14:0/18:0/i-18:0) (SMP0614422)

Organism: Rattus norvegicus
Category: Metabolite Pathway / Metabolic
Propagated by homology from SMP0187618

Summary:
Cardiolipin (CL) is an important component of the inner mitochondrial membrane where it constitutes about 20% of the total lipid composition. It is essential for the optimal function of numerous enzymes that are involved in mitochondrial energy metabolism (Wikipedia). Cardiolipin biosynthesis occurs mainly in the mitochondria, but there also exists an alternative synthesis route for CDP-diacylglycerol that takes place in the endoplasmic reticulum. This second route may supplement this pathway. All membrane-localized enzymes are coloured dark green in the image. First, dihydroxyacetone phosphate (or glycerone phosphate) from glycolysis is used by the cytosolic enzyme glycerol-3-phosphate dehydrogenase [NAD(+)] to synthesize sn-glycerol 3-phosphate. Second, the mitochondrial outer membrane enzyme glycerol-3-phosphate acyltransferase esterifies an acyl-group to the sn-1 position of sn-glycerol 3-phosphate to form 1-acyl-sn-glycerol 3-phosphate (lysophosphatidic acid or LPA). Third, the enzyme 1-acyl-sn-glycerol-3-phosphate acyltransferase converts LPA into phosphatidic acid (PA or 1,2-diacyl-sn-glycerol 3-phosphate) by esterifying an acyl-group to the sn-2 position of the glycerol backbone. PA is then transferred to the inner mitochondrial membrane to continue cardiolipin synthesis. Fourth, magnesium-dependent phosphatidate cytidylyltransferase catalyzes the conversion of PA into CDP-diacylglycerol. Fifth, CDP-diacylglycerol--glycerol-3-phosphate 3-phosphatidyltransferase synthesizes phosphatidylglycerophosphate (PGP). Sixth, phosphatidylglycerophosphatase and protein-tyrosine phosphatase dephosphorylates PGP to form phosphatidylglycerol (PG). Last, cardiolipin synthase catalyzes the synthesis of cardiolipin by transferring a phosphatidyl group from a second CDP-diacylglycerol to PG. It requires a divalent metal cation cofactor.

References:
PMID 15057822, PMID 22673903, PMID 15489334, PMID 15632090